# Biosynthesis of secondary metabolites - Agrobacterium tumefaciens S33 (part 2 of 3)
KEGG pathway ata01110
Organism: Agrobacterium tumefaciens S33 (Prokaryotes > Bacteria > Alphaproteobacteria > Agrobacterium)
The steps and any description are KEGG's general ones. This genome's genes are matched to them by orthology.

[Siroheme biosynthesis, glutamyl-tRNA => siroheme (module M00846, partly present)]
7) Precorrin 2 <=> Sirohydrochlorin. Precorrin 2 + NAD+ <=> Sirohydrochlorin + NADH + H+ (R03947, EC 1.3.1.76). Catalysed by uroporphyrin-III C-methyltransferase / precorrin-2 dehydrogenase / sirohydrochlorin ferrochelatase: AWN88_06510, AWN88_12745.
8) Sirohydrochlorin <=> Siroheme. Siroheme + 2 H+ <=> Fe2+ + Sirohydrochlorin (R02864, EC 4.99.1.4). Catalysed by uroporphyrin-III C-methyltransferase / precorrin-2 dehydrogenase / sirohydrochlorin ferrochelatase: AWN88_06510, AWN88_12745.

[Trehalose biosynthesis, D-glucose-1P => trehalose (module M00565, partly present)]
1) D-Glucose 1-phosphate <=> ADP-glucose. ATP + D-Glucose 1-phosphate <=> Diphosphate + ADP-glucose (R00948, EC 2.7.7.27). Catalysed by glucose-1-phosphate adenylyltransferase: AWN88_05465.
2) ADP-glucose <=> Amylose. ADP-glucose + Amylose <=> ADP + Amylose (R02421, EC 2.4.1.21). Catalysed by starch synthase: AWN88_01920, AWN88_05470.
3) Amylose <=> Starch (R02110, EC 2.4.1.18). Catalysed by 1,4-alpha-glucan branching enzyme: AWN88_05460.
4) Starch <=> Maltodextrin. Starch + n H2O <=> (n+1) Maltodextrin (R11261, EC 3.2.1.68). Catalysed by isoamylase: AWN88_04340.
5) Maltodextrin <=> 1-alpha-D-[(1->4)-alpha-D-Glucosyl](n-1)-alpha-D-glucopyranoside. Reaction R01824. No gene is listed for this step.
6) 1-alpha-D-[(1->4)-alpha-D-Glucosyl](n-1)-alpha-D-glucopyranoside <=> alpha,alpha-Trehalose. 1-alpha-D-[(1->4)-alpha-D-Glucosyl](n-1)-alpha-D-glucopyranoside + H2O <=> alpha,alpha-Trehalose + Maltodextrin (R11256, EC 3.2.1.141). Catalysed by maltooligosyltrehalose trehalohydrolase: AWN88_01930.

[Ornithine-ammonia cycle (module M00978, partly present)]
1) Ammonia <=> L-Glutamine. ATP + L-Glutamate + Ammonia <=> ADP + Orthophosphate + L-Glutamine (R00253, EC 6.3.1.2). Catalysed by glutamine synthetase: glnA (AWN88_13785), AWN88_15665, AWN88_20555, AWN88_22365.
2) L-Glutamine <=> Carbamoyl phosphate. 2 ATP + L-Glutamine + HCO3- + H2O <=> 2 ADP + Orthophosphate + L-Glutamate + Carbamoyl phosphate (R00575, EC 6.3.5.5). Catalysed by carbamoyl-phosphate synthase large subunit: AWN88_15840; carbamoyl-phosphate synthase small subunit: AWN88_15805.
3) Carbamoyl phosphate <=> L-Citrulline. Carbamoyl phosphate + L-Ornithine <=> Orthophosphate + L-Citrulline (R01398, EC 2.1.3.3). Catalysed by ornithine carbamoyltransferase: AWN88_21560, AWN88_21720.
4) L-Citrulline <=> N-(L-Arginino)succinate. ATP + L-Citrulline + L-Aspartate <=> AMP + Diphosphate + N-(L-Arginino)succinate (R01954, EC 6.3.4.5). Catalysed by argininosuccinate synthase: AWN88_18215.
5) N-(L-Arginino)succinate <=> L-Arginine. N-(L-Arginino)succinate <=> Fumarate + L-Arginine (R01086, EC 4.3.2.1). Catalysed by argininosuccinate lyase: AWN88_02445, AWN88_08475.
6) L-Arginine <=> CO2 + Ammonia. Reaction R13308. No gene is listed for this step.

[Pantothenate biosynthesis, valine/L-aspartate => pantothenate (module M00119, partly present)]
1) L-Valine <=> 3-Methyl-2-oxobutanoic acid. Reaction R01214 (AWN88_00735, AWN88_23975), as in step 5 of module M00019.
2) 3-Methyl-2-oxobutanoic acid <=> 2-Dehydropantoate. 5,10-Methylenetetrahydrofolate + 3-Methyl-2-oxobutanoic acid + H2O <=> Tetrahydrofolate + 2-Dehydropantoate (R01226, EC 2.1.2.11). Catalysed by 3-methyl-2-oxobutanoate hydroxymethyltransferase: AWN88_08970.
3) 2-Dehydropantoate <=> (R)-Pantoate. (R)-Pantoate + NADP+ <=> 2-Dehydropantoate + NADPH + H+ (R02472, EC 1.1.1.169). Catalysed by 2-dehydropantoate 2-reductase: AWN88_09635.
4) New starting compound: L-Aspartate <=> beta-Alanine. Reaction R00489. No gene is listed for this step.
5) (R)-Pantoate + beta-Alanine <=> Pantothenate. ATP + (R)-Pantoate + beta-Alanine <=> AMP + Diphosphate + Pantothenate (R02473, EC 6.3.2.1). Catalysed by pantoate--beta-alanine ligase: AWN88_08975.

[Phenylalanine biosynthesis, chorismate => phenylpyruvate => phenylalanine (module M00024, partly present)]
1) Chorismate <=> Prephenate (R01715, EC 5.4.99.5). Catalysed by chorismate mutase: AWN88_18375.
2) Prephenate <=> Phenylpyruvate. Prephenate <=> Phenylpyruvate + H2O + CO2 (R01373, EC 4.2.1.51). Catalysed by prephenate dehydratase: AWN88_20120.
3) Phenylpyruvate <=> L-Phenylalanine. L-Phenylalanine + 2-Oxoglutarate <=> Phenylpyruvate + L-Glutamate (R00694, EC 2.6.1.1, 2.6.1.9). Catalysed by aspartate aminotransferase: AWN88_15925; histidinol-phosphate aminotransferase: AWN88_08405, AWN88_24665.

[C10-C20 isoprenoid biosynthesis, bacteria (module M00364, partly present)]
1) Dimethylallyl diphosphate + Isopentenyl diphosphate <=> Geranyl diphosphate. Dimethylallyl diphosphate + Isopentenyl diphosphate <=> Diphosphate + Geranyl diphosphate (R01658, EC 2.5.1.1). Catalysed by farnesyl diphosphate synthase: AWN88_18475.
2) Geranyl diphosphate + Isopentenyl diphosphate <=> trans,trans-Farnesyl diphosphate. Geranyl diphosphate + Isopentenyl diphosphate <=> Diphosphate + trans,trans-Farnesyl diphosphate (R02003, EC 2.5.1.10). Catalysed by farnesyl diphosphate synthase: AWN88_18475.
3) trans,trans-Farnesyl diphosphate + Isopentenyl diphosphate <=> Geranylgeranyl diphosphate. Reaction R02061. No gene is listed for this step.

[Further reactions]
* Geranylgeranyl diphosphate <=> Prephytoene diphosphate. 2 Geranylgeranyl diphosphate <=> Diphosphate + Prephytoene diphosphate (R02065, EC 2.5.1.32). Catalysed by 15-cis-phytoene synthase: AWN88_12855.
* Prephytoene diphosphate <=> 15-cis-Phytoene. Prephytoene diphosphate <=> Diphosphate + 15-cis-Phytoene (R04218, EC 2.5.1.32). Catalysed by 15-cis-phytoene synthase: AWN88_12855.
* Acetyl-CoA <=> Acetoacetyl-CoA. 2 Acetyl-CoA <=> CoA + Acetoacetyl-CoA (R00238, EC 2.3.1.9). Catalysed by acetyl-CoA C-acetyltransferase: AWN88_17545, AWN88_18700, AWN88_21875.
* trans-Anhydromevalonate 5-phosphate <=> Isopentenyl phosphate. trans-Anhydromevalonate 5-phosphate <=> Isopentenyl phosphate + CO2 (R12895, EC 4.1.1.126). Catalysed by flavin prenyltransferase: AWN88_04610.
* (5S,6S)-6-Amino-5-hydroxycyclohexa-1,3-diene-1-carboxylate <=> (1R,6S)-6-Amino-5-oxocyclohex-2-ene-1-carboxylate (R09707, EC 5.3.3.17). Catalysed by trans-2,3-dihydro-3-hydroxyanthranilate isomerase: AWN88_12045.
* Chorismate <=> Isochorismate (R01717, EC 5.4.4.2). Catalysed by isochorismate synthase: AWN88_09705.
* 2-Phosphoglycolate <=> Glycolate. 2-Phosphoglycolate + H2O <=> Glycolate + Orthophosphate (R01334, EC 3.1.3.18). Catalysed by phosphoglycolate phosphatase: AWN88_12655, AWN88_13090, AWN88_23130.
* Glycolate + Oxygen <=> Glyoxylate + Hydrogen peroxide (R00475, EC 1.1.3.15). Catalysed by glycolate dehydrogenase FAD-linked subunit: AWN88_22955; glycolate dehydrogenase FAD-binding subunit: AWN88_22960; glycolate dehydrogenase iron-sulfur subunit: AWN88_22965.
* Hydrogen peroxide <=> Oxygen. 2 Hydrogen peroxide <=> Oxygen + 2 H2O (R00009, EC 1.11.1.6). Catalysed by catalase: AWN88_02030.
* Glycine <=> L-Serine. 5,10-Methylenetetrahydrofolate + Glycine + H2O <=> Tetrahydrofolate + L-Serine (R00945, EC 2.1.2.1). Catalysed by glycine hydroxymethyltransferase: glyA (AWN88_25410).
* Hydroxypyruvate <=> D-Glycerate. D-Glycerate + NAD+ <=> Hydroxypyruvate + NADH + H+ (R01388, EC 1.1.1.26, 1.1.1.29, 1.1.1.81). Catalysed by glyoxylate reductase: AWN88_20010; glycerate dehydrogenase: AWN88_06940; glyoxylate/hydroxypyruvate reductase: AWN88_04015, AWN88_05600.
* Hydroxypyruvate <=> D-Glycerate. D-Glycerate + NADP+ <=> Hydroxypyruvate + NADPH + H+ (R01392, EC 1.1.1.79, 1.1.1.81). Catalysed by glyoxylate/hydroxypyruvate reductase: AWN88_04015, AWN88_05600.
* Glycine <=> Ammonia. Glycine + Tetrahydrofolate + NAD+ <=> 5,10-Methylenetetrahydrofolate + Ammonia + CO2 + NADH + H+ (R01221, EC 1.4.1.27). Catalysed by glycine cleavage system P protein (glycine dehydrogenase): AWN88_12700; dihydrolipoyl dehydrogenase: AWN88_12320, AWN88_18040; glycine cleavage system T protein (aminomethyltransferase): gcvT (AWN88_12690); glycine cleavage system H protein: AWN88_12695.
* Demethylmenaquinol <=> Menaquinol. Demethylmenaquinol + S-Adenosyl-L-methionine <=> Menaquinol + S-Adenosyl-L-homocysteine (R09736, EC 2.1.1.163). Catalysed by demethylmenaquinone methyltransferase / 2-methoxy-6-polyprenyl-1,4-benzoquinol methylase: AWN88_21150.
* 2-Polyprenyl-6-methoxyphenol <=> 2-Methoxy-6-all-trans-polyprenyl-1,4-benzoquinol. 2-Polyprenyl-6-methoxyphenol + Oxygen <=> 2-Methoxy-6-all-trans-polyprenyl-1,4-benzoquinol + H2O (R12658, EC 1.14.13.-). Catalysed by 2-octaprenyl-6-methoxyphenol hydroxylase: AWN88_13905, AWN88_18630.
* D-Fructose 6-phosphate <=> D-Mannose 6-phosphate. D-Mannose 6-phosphate <=> D-Fructose 6-phosphate (R00772, EC 5.3.1.8). Catalysed by mannose-1-phosphate guanylyltransferase / mannose-6-phosphate isomerase: AWN88_03690.
* D-Mannose 6-phosphate <=> D-Mannose 1-phosphate (R01818, EC 5.4.2.8). Catalysed by phosphomannomutase: AWN88_16765.
* D-Mannose 1-phosphate <=> GDP-mannose. GTP + D-Mannose 1-phosphate <=> Diphosphate + GDP-mannose (R00885, EC 2.7.7.13). Catalysed by mannose-1-phosphate guanylyltransferase / mannose-6-phosphate isomerase: AWN88_03690.
* L-Galactose <=> L-Galactono-1,4-lactone. L-Galactose + NAD+ <=> L-Galactono-1,4-lactone + NADH + H+ (R07675, EC 1.1.1.122). Catalysed by D-threo-aldose 1-dehydrogenase: AWN88_18940.
* Glycine <=> 5-Aminolevulinate. Succinyl-CoA + Glycine <=> 5-Aminolevulinate + CoA + CO2 (R00830, EC 2.3.1.37). Catalysed by 5-aminolevulinate synthase: AWN88_17950.
* Anthraniloyl-CoA <=> 2-Methylquinolin-4-ol. Anthraniloyl-CoA + 2 Malonyl-CoA <=> 2-Methylquinolin-4-ol + 3 CO2 + 3 CoA (R12049, EC 2.3.1.-). Catalysed by acyl carrier protein: AWN88_10770, AWN88_25060.
* Indoleglycerol phosphate <=> Indole. Indoleglycerol phosphate <=> Indole + D-Glyceraldehyde 3-phosphate (R02340, EC 4.2.1.20). Catalysed by tryptophan synthase alpha chain: trpA; tryptophan synthase beta chain: AWN88_19120.
* L-Methionine <=> S-Adenosyl-L-methionine. Orthophosphate + Diphosphate + S-Adenosyl-L-methionine <=> ATP + L-Methionine + H2O (R00177, EC 2.5.1.6). Catalysed by S-adenosylmethionine synthetase: AWN88_21355.
* L-Arogenate <=> L-Tyrosine. L-Arogenate + NAD+ <=> L-Tyrosine + CO2 + NADH + H+ (R00732, EC 1.3.1.43). Catalysed by cyclohexadieny/prephenate dehydrogenase: AWN88_08410.
* L-Arogenate <=> L-Phenylalanine. L-Arogenate <=> L-Phenylalanine + H2O + CO2 (R00691, EC 4.2.1.51). Catalysed by prephenate dehydratase: AWN88_20120.
* 3-Dehydroshikimate <=> 3,4-Dihydroxybenzoate. 3-Dehydroshikimate <=> 3,4-Dihydroxybenzoate + H2O (R01627, EC 4.2.1.118). Catalysed by 3-dehydroshikimate dehydratase: AWN88_10305.
* L-Glutamate + L-Cysteine => gamma-L-Glutamyl-L-cysteine. ATP + L-Glutamate + L-Cysteine <=> ADP + Orthophosphate + gamma-L-Glutamyl-L-cysteine (R00894, EC 6.3.2.2). Catalysed by glutamate---cysteine ligase: AWN88_22910.
* trans,trans-Farnesyl diphosphate <=> di-trans,poly-cis-Undecaprenyl diphosphate. trans,trans-Farnesyl diphosphate + 8 Isopentenyl diphosphate <=> di-trans,poly-cis-Undecaprenyl diphosphate + 8 Diphosphate (R06447, EC 2.5.1.31). Catalysed by undecaprenyl diphosphate synthase: AWN88_12200.
* trans,trans-Farnesyl diphosphate <=> all-trans-Octaprenyl diphosphate. trans,trans-Farnesyl diphosphate + 5 Isopentenyl diphosphate <=> all-trans-Octaprenyl diphosphate + 5 Diphosphate (R09248, EC 2.5.1.90). Catalysed by octaprenyl-diphosphate synthase: AWN88_22785.
* Acyl-carrier protein + Malonyl-CoA <=> Malonyl-[acyl-carrier protein]. Malonyl-CoA + Acyl-carrier protein <=> CoA + Malonyl-[acyl-carrier protein] (R01626, EC 2.3.1.39). Catalysed by [acyl-carrier-protein] S-malonyltransferase: AWN88_25050.
* Acetyl-CoA <=> Malonyl-CoA. ATP + Acetyl-CoA + HCO3- <=> ADP + Orthophosphate + Malonyl-CoA (R00742, EC 6.4.1.2). Catalysed by acetyl-CoA carboxylase, biotin carboxylase subunit: AWN88_11965; acetyl-CoA carboxylase carboxyl transferase subunit alpha: AWN88_08320; acetyl-CoA carboxylase carboxyl transferase subunit beta: AWN88_19130; acetyl-CoA carboxylase biotin carboxyl carrier protein: AWN88_11970; acetyl-CoA/propionyl-CoA/long-chain acyl-CoA carboxylase, biotin carboxylase, biotin carboxyl carrier protein: AWN88_06580.
* Acetaldehyde <=> Acetate. Acetaldehyde + NAD+ + H2O <=> Acetate + NADH + H+ (R00710, EC 1.2.1.3). Catalysed by aldehyde dehydrogenase (NAD+): AWN88_01740, AWN88_04025.
* Acetate <=> Acetyl-CoA. ATP + Acetate + CoA <=> AMP + Diphosphate + Acetyl-CoA (R00235, EC 6.2.1.1). Catalysed by acetyl-CoA synthetase: AWN88_18585.
* cis-beta-D-Glucosyl-2-hydroxycinnamate <=> cis-2-Hydroxycinnamate. cis-beta-D-Glucosyl-2-hydroxycinnamate + H2O <=> cis-2-Hydroxycinnamate + D-Glucose (R04998, EC 3.2.1.21). Catalysed by beta-glucosidase: AWN88_10085.
* Acetaldehyde <=> Acetate. Acetaldehyde + NADP+ + H2O <=> Acetate + NADPH + H+ (R00711, EC 1.2.1.-). Catalysed by aldehyde dehydrogenase: AWN88_16050.
* Malonyl-CoA <=> Dodecanoyl-[acyl-carrier protein]. Malonyl-CoA + Acetyl-CoA <=> Dodecanoyl-[acyl-carrier protein] (R11671). Catalysed by 3-oxoacyl-[acyl-carrier protein] reductase: AWN88_02745, AWN88_06875, AWN88_07420, AWN88_17555, AWN88_17595, AWN88_24570, AWN88_25055; enoyl-[acyl-carrier protein] reductase I: AWN88_20350, AWN88_23425; [acyl-carrier-protein] S-malonyltransferase: AWN88_25050.
* L-Aspartate <=> Oxaloacetate. L-Aspartate + 2-Oxoglutarate <=> Oxaloacetate + L-Glutamate (R00355, EC 2.6.1.1). Catalysed by aspartate aminotransferase: AWN88_15925.
* Oxaloacetate <=> Phosphoenolpyruvate. ATP + Oxaloacetate <=> ADP + Phosphoenolpyruvate + CO2 (R00341, EC 4.1.1.49). Catalysed by phosphoenolpyruvate carboxykinase (ATP): AWN88_19200.
* Pyruvate <=> Phosphoenolpyruvate. ATP + Pyruvate <=> ADP + Phosphoenolpyruvate (R00200, EC 2.7.1.40). Catalysed by pyruvate kinase: AWN88_07935.
* Pyruvate <=> Acetyl-CoA. Pyruvate + CoA + NAD+ <=> Acetyl-CoA + CO2 + NADH + H+ (R00209, EC 1.2.1.104). Catalysed by pyruvate dehydrogenase E1 component subunit alpha: AWN88_12300; pyruvate dehydrogenase E1 component subunit beta: AWN88_12305; dihydrolipoyl dehydrogenase: AWN88_12320, AWN88_18040; pyruvate dehydrogenase E2 component (dihydrolipoyllysine-residue acetyltransferase): AWN88_12310.
* 4-Coumarate <=> 4-Hydroxystyrene. 4-Coumarate <=> 4-Hydroxystyrene + CO2 (R02952, EC 4.1.1.102). Catalysed by flavin prenyltransferase: AWN88_04610.
* Sinapyl alcohol <=> Syringyl lignin (R03919, EC 1.11.1.21). Catalysed by catalase-peroxidase: AWN88_02545.
* L-Tyrosine <=> 3-(4-Hydroxyphenyl)pyruvate. L-Tyrosine + 2-Oxoglutarate <=> 3-(4-Hydroxyphenyl)pyruvate + L-Glutamate (R00734, EC 2.6.1.1, 2.6.1.9). Catalysed by aspartate aminotransferase: AWN88_15925; histidinol-phosphate aminotransferase: AWN88_08405, AWN88_24665.
* Coniferyl alcohol <=> Guaiacyl lignin (R02596, EC 1.11.1.21). Catalysed by catalase-peroxidase: AWN88_02545.
* 4-Coumaryl alcohol <=> p-Hydroxyphenyl lignin (R04007, EC 1.11.1.21). Catalysed by catalase-peroxidase: AWN88_02545.
* Dimethylallyl diphosphate <=> tRNA containing 6-isopentenyladenosine. Dimethylallyl diphosphate + tRNA adenine <=> Diphosphate + tRNA containing 6-isopentenyladenosine (R01122, EC 2.5.1.75). Catalysed by tRNA dimethylallyltransferase: AWN88_15225.
* Dimethylallyl diphosphate <=> 1-Hydroxy-2-methyl-2-butenyl 4-diphosphate. Dimethylallyl diphosphate + 2 Oxidized ferredoxin + H2O <=> 1-Hydroxy-2-methyl-2-butenyl 4-diphosphate + 2 Reduced ferredoxin + 2 H+ (R08210, EC 1.17.7.4). Catalysed by 4-hydroxy-3-methylbut-2-en-1-yl diphosphate reductase: AWN88_23510.
* Menaquinone <=> Menaquinol. Menaquinone + H+ + NADH <=> Menaquinol + NAD+ (R02964, EC 1.6.5.2). Catalysed by NAD(P)H dehydrogenase (quinone): AWN88_13575.
* Isochorismate <=> (2S,3S)-2,3-Dihydro-2,3-dihydroxybenzoate. Isochorismate + H2O <=> (2S,3S)-2,3-Dihydro-2,3-dihydroxybenzoate + Pyruvate (R03037, EC 3.3.2.1). Catalysed by bifunctional isochorismate lyase / aryl carrier protein: AWN88_09695.
* (2S,3S)-2,3-Dihydro-2,3-dihydroxybenzoate <=> 2,3-Dihydroxybenzoate. (2S,3S)-2,3-Dihydro-2,3-dihydroxybenzoate + NAD+ <=> 2,3-Dihydroxybenzoate + NADH + H+ (R01505, EC 1.3.1.28). Catalysed by 2,3-dihydro-2,3-dihydroxybenzoate dehydrogenase: AWN88_09690.
* 2,3-Dihydroxybenzoate <=> Enterochelin. 6 ATP + 3 2,3-Dihydroxybenzoate + 3 L-Serine <=> Enterochelin + 6 AMP + 6 Diphosphate (R07644, EC 6.3.2.14). Catalysed by bifunctional isochorismate lyase / aryl carrier protein: AWN88_09695; enterobactin synthetase component D / holo-[acyl-carrier protein] synthase: AWN88_02800, AWN88_09685; 2,3-dihydroxybenzoate---[aryl-carrier protein] ligase: entE (AWN88_09700); L-serine---[L-seryl-carrier protein] ligase: AWN88_09715.
* Phylloquinol <=> Phylloquinone. Phylloquinone + NADH + H+ <=> Phylloquinol + NAD+ (R03816, EC 1.6.5.2). Catalysed by NAD(P)H dehydrogenase (quinone): AWN88_13575.
* 2-Oxoglutarate <=> Succinyl-CoA. 2-Oxoglutarate + CoA + NAD+ <=> Succinyl-CoA + CO2 + NADH + H+ (R08549, EC 1.2.1.105). Catalysed by 2-oxoglutarate dehydrogenase E1 component: sucA (AWN88_18060); dihydrolipoyl dehydrogenase: AWN88_12320, AWN88_18040; 2-oxoglutarate dehydrogenase E2 component (dihydrolipoamide succinyltransferase): AWN88_18055.
* L-Glutamate <=> 2-Oxoglutarate. 2 L-Glutamate + NADP+ <=> L-Glutamine + 2-Oxoglutarate + NADPH + H+ (R00114, EC 1.4.1.13). Catalysed by glutamate synthase (NADPH) large chain: AWN88_07830, AWN88_20330; glutamate synthase (NADPH) small chain: gltD (AWN88_07835).
* L-Glutamate <=> L-Glutamyl 5-phosphate. ATP + L-Glutamate <=> ADP + L-Glutamyl 5-phosphate (R00239, EC 2.7.2.11). Catalysed by glutamate 5-kinase: AWN88_18760.
* L-Glutamate <=> N-Acetyl-L-glutamate. Acetyl-CoA + L-Glutamate <=> CoA + N-Acetyl-L-glutamate (R00259, EC 2.3.1.1). Catalysed by glutamate N-acetyltransferase / amino-acid N-acetyltransferase: AWN88_08810.
* N-Acetyl-L-glutamate <=> N-Acetyl-L-glutamate 5-phosphate. ATP + N-Acetyl-L-glutamate <=> ADP + N-Acetyl-L-glutamate 5-phosphate (R02649, EC 2.7.2.8). Catalysed by acetylglutamate kinase: AWN88_21445.
* Uroporphyrinogen I <=> Coproporphyrinogen I. Uroporphyrinogen I <=> Coproporphyrinogen I + 4 CO2 (R04972, EC 4.1.1.37). Catalysed by uroporphyrinogen decarboxylase: AWN88_19030.
* Heme <=> Heme O. Heme + H2O + trans,trans-Farnesyl diphosphate <=> Heme O + Diphosphate (R07411, EC 2.5.1.141). Catalysed by heme o synthase: AWN88_23485.
* Heme O <=> Heme A. Heme O + H2O + 2 Acceptor <=> Heme A + 2 Reduced acceptor (R07412, EC 1.17.99.9). Catalysed by heme a synthase: AWN88_11565.
* Heme <=> Biliverdin-IX-delta. Heme + 3 Reduced acceptor + 3 Oxygen <=> Biliverdin-IX-delta + CO + Fe2+ + 3 Acceptor + 3 H2O (R11816, EC 1.14.99.58). Catalysed by heme oxygenase (biliverdin-IX-beta and delta-forming): AWN88_17380; heme oxygenase (biliverdin-IX-beta and delta-forming): AWN88_15615.
* 3-Phospho-D-glycerate <=> 3-Phospho-D-glyceroyl phosphate. ATP + 3-Phospho-D-glycerate <=> ADP + 3-Phospho-D-glyceroyl phosphate (R01512, EC 2.7.2.3). Catalysed by phosphoglycerate kinase: pgk (AWN88_08050).
* 3-Phospho-D-glycerate <=> 3-Phosphonooxypyruvate. 3-Phospho-D-glycerate + NAD+ <=> 3-Phosphonooxypyruvate + NADH + H+ (R01513, EC 1.1.1.95). Catalysed by D-3-phosphoglycerate dehydrogenase / 2-oxoglutarate reductase: AWN88_06915, AWN88_08215.
* L-Serine <=> Pyruvate. L-Serine <=> Pyruvate + Ammonia (R00220, EC 4.3.1.17, 4.3.1.19). Catalysed by L-serine dehydratase: AWN88_13730; threonine dehydratase: eutB (AWN88_05975), AWN88_11385, AWN88_18535.
* L-Serine <=> O-Phospho-L-serine. O-Phospho-L-serine + H2O <=> L-Serine + Orthophosphate (R00582, EC 3.1.3.3). Catalysed by phosphoserine phosphatase: AWN88_15230.
* O-Phospho-L-serine <=> 3-Phosphonooxypyruvate. O-Phospho-L-serine + 2-Oxoglutarate <=> 3-Phosphonooxypyruvate + L-Glutamate (R04173, EC 2.6.1.52). Catalysed by phosphoserine aminotransferase: AWN88_08210.
* L-Cystathionine <=> L-Homocysteine. L-Cystathionine + H2O <=> L-Homocysteine + Ammonia + Pyruvate (R01286, EC 4.4.1.13). Catalysed by cysteine-S-conjugate beta-lyase: AWN88_12920.
* L-Homocysteine <=> L-Methionine. 5-Methyltetrahydrofolate + L-Homocysteine <=> Tetrahydrofolate + L-Methionine (R00946, EC 2.1.1.13). Catalysed by 5-methyltetrahydrofolate--homocysteine methyltransferase: AWN88_15720.
* 2-(2'-Methylthio)ethylmalic acid <=> 3-(2'-Methylthio)ethylmalic acid (R08620, EC 4.2.1.170). Catalysed by 3-isopropylmalate/(R)-2-methylmalate dehydratase large subunit: AWN88_18420.
* 2-Oxo-5-methylthiopentanoic acid <=> Homomethionine. 2-Oxo-5-methylthiopentanoic acid + L-Amino acid <=> Homomethionine + 2-Oxo acid (R08622, EC 2.6.1.-). Catalysed by branched-chain amino acid aminotransferase: AWN88_00735, AWN88_23975.
* L-Homocysteine <=> L-Methionine. 5-Methyltetrahydropteroyltri-L-glutamate + L-Homocysteine <=> Tetrahydropteroyltri-L-glutamate + L-Methionine (R04405, EC 2.1.1.14). Catalysed by 5-methyltetrahydropteroyltriglutamate--homocysteine methyltransferase: AWN88_19350.
* D-Glycerate <=> 2-Phospho-D-glycerate. D-Glycerate + ATP <=> 2-Phospho-D-glycerate + ADP (R08572, EC 2.7.1.165). Catalysed by glycerate 2-kinase: AWN88_03045.
* 2-Phospho-D-glycerate <=> Phosphoenolpyruvate. 2-Phospho-D-glycerate <=> Phosphoenolpyruvate + H2O (R00658, EC 4.2.1.11). Catalysed by enolase 1/2/3: eno (AWN88_12290).
* 2-Phospho-D-glycerate <=> 3-Phospho-D-glycerate (R01518, EC 5.4.2.11, 5.4.2.12). Catalysed by 2,3-bisphosphoglycerate-independent phosphoglycerate mutase: AWN88_09030; 2,3-bisphosphoglycerate-dependent phosphoglycerate mutase: AWN88_16655.
* Ammonia <=> L-Glutamine. L-Glutamine + H2O <=> L-Glutamate + Ammonia (R00256, EC 3.5.1.2, 6.3.5.5). Catalysed by glutaminase: AWN88_14520; carbamoyl-phosphate synthase large subunit: AWN88_15840; carbamoyl-phosphate synthase small subunit: AWN88_15805; phosphoribosylformylglycinamidine synthase subunit PurQ / glutaminase: AWN88_14450.
* L-Proline <=> (S)-1-Pyrroline-5-carboxylate. L-Proline + NAD+ <=> (S)-1-Pyrroline-5-carboxylate + NADH + H+ (R01248, EC 1.5.1.2). Catalysed by pyrroline-5-carboxylate reductase: AWN88_00760, AWN88_05905, AWN88_15980.
* L-Proline <=> (S)-1-Pyrroline-5-carboxylate. L-Proline + NADP+ <=> (S)-1-Pyrroline-5-carboxylate + NADPH + H+ (R01251, EC 1.5.1.2). Catalysed by pyrroline-5-carboxylate reductase: AWN88_00760, AWN88_05905, AWN88_15980.
* L-Proline <=> (S)-1-Pyrroline-5-carboxylate. L-Proline + Quinone <=> (S)-1-Pyrroline-5-carboxylate + Hydroquinone (R01253, EC 1.5.5.2). Catalysed by RHH-type transcriptional regulator, proline utilization regulon repressor / proline dehydrogenase / delta 1-pyrroline-5-carboxylate dehydrogenase: putA (AWN88_00780), putA (AWN88_05080).
* ATP + Glycerol <=> ADP + sn-Glycerol 3-phosphate (R00847, EC 2.7.1.30). Catalysed by glycerol kinase: AWN88_06465, AWN88_09420.
* Links D-Glyceraldehyde and D-Glycerate. D-Glyceraldehyde + NAD+ + H2O <=> D-Glycerate + NADH + H+ (R01752, EC 1.2.1.3). Catalysed by aldehyde dehydrogenase (NAD+): AWN88_01740, AWN88_04025.
* CDP-diacylglycerol <=> Phosphatidylserine. CDP-diacylglycerol + L-Serine <=> CMP + Phosphatidylserine (R01800, EC 2.7.8.8). Catalysed by CDP-diacylglycerol---serine O-phosphatidyltransferase: AWN88_24895.
* Phosphatidylserine <=> Phosphatidylethanolamine. Phosphatidylserine <=> Phosphatidylethanolamine + CO2 (R02055, EC 4.1.1.65). Catalysed by phosphatidylserine decarboxylase: AWN88_24900.
* Phosphatidate <=> CDP-diacylglycerol. CTP + Phosphatidate <=> Diphosphate + CDP-diacylglycerol (R01799, EC 2.7.7.41). Catalysed by phosphatidate cytidylyltransferase: AWN88_12205.
* CDP-diacylglycerol <=> Phosphatidylcholine. CDP-diacylglycerol + Choline <=> CMP + Phosphatidylcholine (R05794, EC 2.7.8.24). Catalysed by phosphatidylcholine synthase: AWN88_13900.
* Phosphatidate <=> 1-Acyl-sn-glycerol 3-phosphate. Phosphatidate + CoA <=> 1-Acyl-sn-glycerol 3-phosphate + Acyl-CoA (R02241, EC 2.3.1.51). Catalysed by 1-acyl-sn-glycerol-3-phosphate acyltransferase: AWN88_08425.
* 1,2-Diacyl-sn-glycerol <=> Phosphatidate. ATP + 1,2-Diacyl-sn-glycerol <=> ADP + Phosphatidate (R02240, EC 2.7.1.107). Catalysed by diacylglycerol kinase (ATP): AWN88_14660.
* Phosphatidylethanolamine <=> Phosphatidyl-N-methylethanolamine. S-Adenosyl-L-methionine + Phosphatidylethanolamine <=> S-Adenosyl-L-homocysteine + Phosphatidyl-N-methylethanolamine (R02056, EC 2.1.1.17). Catalysed by phosphatidylethanolamine/phosphatidyl-N-methylethanolamine N-methyltransferase: AWN88_01940, AWN88_21050.
* Phosphatidyl-N-methylethanolamine <=> Phosphatidyl-N-dimethylethanolamine. S-Adenosyl-L-methionine + Phosphatidyl-N-methylethanolamine <=> S-Adenosyl-L-homocysteine + Phosphatidyl-N-dimethylethanolamine (R03424, EC 2.1.1.71). Catalysed by phosphatidylethanolamine/phosphatidyl-N-methylethanolamine N-methyltransferase: AWN88_01940, AWN88_21050.
* Phosphatidyl-N-dimethylethanolamine <=> Phosphatidylcholine. S-Adenosyl-L-methionine + Phosphatidyl-N-dimethylethanolamine <=> S-Adenosyl-L-homocysteine + Phosphatidylcholine (R01320, EC 2.1.1.71). Catalysed by phosphatidylethanolamine/phosphatidyl-N-methylethanolamine N-methyltransferase: AWN88_01940, AWN88_21050.
* ADP <=> ATP. ATP + NDP <=> ADP + Nucleoside triphosphate (R00331, EC 2.7.4.6). Catalysed by nucleoside-diphosphate kinase: ndk (AWN88_25185).
* L-Glutamate 5-semialdehyde <=> L-Glutamyl 5-phosphate. L-Glutamate 5-semialdehyde + Orthophosphate + NADP+ <=> L-Glutamyl 5-phosphate + NADPH + H+ (R03313, EC 1.2.1.41). Catalysed by glutamate-5-semialdehyde dehydrogenase: proA (AWN88_18755).
